One subsystem of Andres (Talon-Jost/SynCom), a genome-scale metabolic model of an organism or community that the file does not name: 24 reactions and 21 genes.

reaction | equation | compartment | EC | gene rule | PMID
2-Chloro-2,5-dihydro-5-oxofuran-2-acetate lyase (decyclizing) | 2-Chloro-5-oxo-2,5-dihydrofuran-2-acetate ⇌ H+ + 3-Chloro-cis,cis-muconate | cytosol | 5.5.1.7 | gnl_DSMZ_unitig_0_quiver_consensus_4489584_4488469 | -
rxn06910 | 3-Chloro-cis,cis-muconate ⇌ 4-Carboxymethylenebut-2-en-4-olide + Cl- | cytosol | 5.5.1.7 | gnl_DSMZ_unitig_0_quiver_consensus_4489584_4488469 | -
rxn03693 | Cl- + trans-2-Chlorodienelactone ⇌ 2,5-Dichloro-cis,cis-muconate | cytosol | 5.5.1.7 | gnl_DSMZ_unitig_0_quiver_consensus_4489584_4488469 | -
2-chloro-2,5-dihydro-5-oxofuran-2-acetate lyase | 2,3,5-Trichloro-cis,cis-muconate ⇌ Cl- + 2,5-Dichloro-carboxymethylenebut-2-en-4-olide | cytosol | 5.5.1.7 | gnl_DSMZ_unitig_0_quiver_consensus_4489584_4488469 | -
2-chloro-2,5-dihydro-5-oxofuran-2-acetate lyase (decyclizing) | 2-Chloro-cis,cis-muconate ⇌ Cl- + trans-4-Carboxymethylenebut-2-en-4-olide | cytosol | 5.5.1.7 | gnl_DSMZ_unitig_0_quiver_consensus_4489584_4488469 | -
2,3,5-trichlorodienelactone lyase (decyclizing) | Tetrachloro-cis,cis-muconate ⇌ Cl- + 2,3,5-Trichlorodienelactone | cytosol | 5.5.1.7 | gnl_DSMZ_unitig_0_quiver_consensus_4489584_4488469 | -
chloromuconate cycloisomerase | 3,5-Dichloro-2-methylmuconolactone ⇌ H+ + Cl- + 3-Chloro-2-methyldienelactone | cytosol | 5.5.1.7 | gnl_DSMZ_unitig_0_quiver_consensus_4489584_4488469 | -
chloromuconate cycloisomerase | 3,5-Dichloro-2-methylmuconate ⇌ Cl- + 2-Chloro-5-methyl-cis-dienelactone | cytosol | 5.5.1.7 | gnl_DSMZ_unitig_0_quiver_consensus_4489584_4488469 | -
dienelactone hydrolase | H2O + 2-Chloro-5-methyl-cis-dienelactone → H+ + 2-Chloro-5-methylmaleylacetate | cytosol | 3.1.1.45 | - | -
dienelactone hydrolase | H2O + 3-Chloro-2-methyldienelactone → H+ + 3-Chloro-2-methylmaleylacetate | cytosol | 3.1.1.45 | - | -
2,3,5-trichlorodienelactone lactonohydrolase | H2O + 2,3,5-Trichlorodienelactone → H+ + 2,3,5-Trichloromaleylacetate | cytosol | 3.1.1.45 | - | -
4-carboxymethylenebut-2-en-4-olide lactonohydrolase | H2O + trans-4-Carboxymethylenebut-2-en-4-olide → H+ + Maleylacetate | cytosol | 3.1.1.45 | - | -
3-oxoadipate:NAD+ oxidoreductase | H+ + NADH + Maleylacetate → NAD + 3-Oxoadipate | cytosol | 1.3.1.32 | gnl_DSMZ_unitig_0_quiver_consensus_1266793_1265372 or gnl_DSMZ_unitig_0_quiver_consensus_1271623_1270190 or gnl_DSMZ_unitig_0_quiver_consensus_2336076_2337554 or gnl_DSMZ_unitig_0_quiver_consensus_240754_242169 or gnl_DSMZ_unitig_0_quiver_consensus_2675802_2677316 or gnl_DSMZ_unitig_0_quiver_consensus_3129301_3130752 or gnl_DSMZ_unitig_0_quiver_consensus_3474543_3475964 or gnl_DSMZ_unitig_0_quiver_consensus_3929091_3930542 or gnl_DSMZ_unitig_0_quiver_consensus_398718_397255 or gnl_DSMZ_unitig_0_quiver_consensus_4062040_4060589 or gnl_DSMZ_unitig_0_quiver_consensus_4098407_4096932 or gnl_DSMZ_unitig_0_quiver_consensus_4192404_4190944 or gnl_DSMZ_unitig_0_quiver_consensus_4339104_4340543 or gnl_DSMZ_unitig_0_quiver_consensus_4456542_4457891 or gnl_DSMZ_unitig_0_quiver_consensus_5575893_5574460 or gnl_DSMZ_unitig_0_quiver_consensus_5932829_5931387 or gnl_DSMZ_unitig_0_quiver_consensus_6231957_6233459 or gnl_DSMZ_unitig_0_quiver_consensus_6529508_6530965 or gnl_DSMZ_unitig_0_quiver_consensus_6859512_6858040 or gnl_DSMZ_unitig_0_quiver_consensus_839533_840981 | -
3-oxoadipate:NADP+ oxidoreductase | H+ + NADPH + Maleylacetate → NADP + 3-Oxoadipate | cytosol | 1.3.1.32 | gnl_DSMZ_unitig_0_quiver_consensus_1266793_1265372 or gnl_DSMZ_unitig_0_quiver_consensus_1271623_1270190 or gnl_DSMZ_unitig_0_quiver_consensus_2336076_2337554 or gnl_DSMZ_unitig_0_quiver_consensus_240754_242169 or gnl_DSMZ_unitig_0_quiver_consensus_2675802_2677316 or gnl_DSMZ_unitig_0_quiver_consensus_3129301_3130752 or gnl_DSMZ_unitig_0_quiver_consensus_3474543_3475964 or gnl_DSMZ_unitig_0_quiver_consensus_3929091_3930542 or gnl_DSMZ_unitig_0_quiver_consensus_398718_397255 or gnl_DSMZ_unitig_0_quiver_consensus_4062040_4060589 or gnl_DSMZ_unitig_0_quiver_consensus_4098407_4096932 or gnl_DSMZ_unitig_0_quiver_consensus_4192404_4190944 or gnl_DSMZ_unitig_0_quiver_consensus_4339104_4340543 or gnl_DSMZ_unitig_0_quiver_consensus_4456542_4457891 or gnl_DSMZ_unitig_0_quiver_consensus_5575893_5574460 or gnl_DSMZ_unitig_0_quiver_consensus_5932829_5931387 or gnl_DSMZ_unitig_0_quiver_consensus_6231957_6233459 or gnl_DSMZ_unitig_0_quiver_consensus_6529508_6530965 or gnl_DSMZ_unitig_0_quiver_consensus_6859512_6858040 or gnl_DSMZ_unitig_0_quiver_consensus_839533_840981 | -
5-fluoromuconolactone lactonohydrolase | H2O + 5-Fluoromuconolactone ⇌ 2 H+ + Maleylacetate + F- | cytosol | 3.1.1.45 | - | -
4-fluoromuconolactone lactonohydrolase | H2O + 4-Fluoromuconolactone ⇌ 2 H+ + Maleylacetate + F- | cytosol | 3.1.1.45 | - | -
4-carboxymethylenebut-2-en-4-olide lactonohydrolase | H2O + 2,5-Dichloro-carboxymethylenebut-2-en-4-olide → H+ + 2,5-Dichloro-4-oxohex-2-enedioate | cytosol | 3.1.1.45 | - | -
4-Carboxymethylenebut-2-en-4-olide lactonohydrolase | H2O + 4-Carboxymethylenebut-2-en-4-olide → H+ + Maleylacetate | cytosol | 3.1.1.45 | - | -
4-Methylmuconolactone lyase (decyclizing) | 4-Methylmuconolactone ⇌ H+ + 3-Methyl-cis,cis-muconate | cytosol | 5.5.1.1 | gnl_DSMZ_unitig_0_quiver_consensus_4489584_4488469 | -
Protoanemonin lactonohydrolase | H2O + Protoanemonin → H+ + cis-Acetylacrylate | cytosol | 3.1.1.45 | - | -
rxn03801 | H2O + cis-2-Chlorodienelactone → H+ + 2-Chloromaleylacetate | cytosol | 3.1.1.45 | - | -
5-fluoromuconolactone lyase (decyclizing) | H+ + 2-Fluoro-cis,cis-muconate → 5-Fluoromuconolactone | cytosol | 5.5.1.7 | gnl_DSMZ_unitig_0_quiver_consensus_4489584_4488469 | -
chloromuconate chloromuconate | H+ + 3,5-Dichloro-2-methylmuconate ⇌ 3,5-Dichloro-2-methylmuconolactone | cytosol | 5.5.1.7 | gnl_DSMZ_unitig_0_quiver_consensus_4489584_4488469 | -
maleylacetate reductase | H+ + NADH + 5-Methylmaleylacetate → NAD + 2-Methyl-3-oxoadipate | cytosol | 1.3.1.32 | gnl_DSMZ_unitig_0_quiver_consensus_1266793_1265372 or gnl_DSMZ_unitig_0_quiver_consensus_1271623_1270190 or gnl_DSMZ_unitig_0_quiver_consensus_2336076_2337554 or gnl_DSMZ_unitig_0_quiver_consensus_240754_242169 or gnl_DSMZ_unitig_0_quiver_consensus_2675802_2677316 or gnl_DSMZ_unitig_0_quiver_consensus_3129301_3130752 or gnl_DSMZ_unitig_0_quiver_consensus_3474543_3475964 or gnl_DSMZ_unitig_0_quiver_consensus_3929091_3930542 or gnl_DSMZ_unitig_0_quiver_consensus_398718_397255 or gnl_DSMZ_unitig_0_quiver_consensus_4062040_4060589 or gnl_DSMZ_unitig_0_quiver_consensus_4098407_4096932 or gnl_DSMZ_unitig_0_quiver_consensus_4192404_4190944 or gnl_DSMZ_unitig_0_quiver_consensus_4339104_4340543 or gnl_DSMZ_unitig_0_quiver_consensus_4456542_4457891 or gnl_DSMZ_unitig_0_quiver_consensus_5575893_5574460 or gnl_DSMZ_unitig_0_quiver_consensus_5932829_5931387 or gnl_DSMZ_unitig_0_quiver_consensus_6231957_6233459 or gnl_DSMZ_unitig_0_quiver_consensus_6529508_6530965 or gnl_DSMZ_unitig_0_quiver_consensus_6859512_6858040 or gnl_DSMZ_unitig_0_quiver_consensus_839533_840981 | -

Genes: gnl_DSMZ_unitig_0_quiver_consensus_1266793_1265372, gnl_DSMZ_unitig_0_quiver_consensus_1271623_1270190, gnl_DSMZ_unitig_0_quiver_consensus_2336076_2337554, gnl_DSMZ_unitig_0_quiver_consensus_240754_242169, gnl_DSMZ_unitig_0_quiver_consensus_2675802_2677316, gnl_DSMZ_unitig_0_quiver_consensus_3129301_3130752, gnl_DSMZ_unitig_0_quiver_consensus_3474543_3475964, gnl_DSMZ_unitig_0_quiver_consensus_3929091_3930542, gnl_DSMZ_unitig_0_quiver_consensus_398718_397255, gnl_DSMZ_unitig_0_quiver_consensus_4062040_4060589, gnl_DSMZ_unitig_0_quiver_consensus_4098407_4096932, gnl_DSMZ_unitig_0_quiver_consensus_4192404_4190944, gnl_DSMZ_unitig_0_quiver_consensus_4339104_4340543, gnl_DSMZ_unitig_0_quiver_consensus_4456542_4457891, gnl_DSMZ_unitig_0_quiver_consensus_5575893_5574460, gnl_DSMZ_unitig_0_quiver_consensus_5932829_5931387, gnl_DSMZ_unitig_0_quiver_consensus_6231957_6233459, gnl_DSMZ_unitig_0_quiver_consensus_6529508_6530965, gnl_DSMZ_unitig_0_quiver_consensus_6859512_6858040, gnl_DSMZ_unitig_0_quiver_consensus_839533_840981, gnl_DSMZ_unitig_0_quiver_consensus_4489584_4488469

Subsystem: 4-chlorocatechol degradation